One subsystem of Cylindrospermopsis_SEED_model (TZhang-ui/cyanobacteria-thermal-boundaries), a genome-scale metabolic model of an organism or community that the file does not name: 11 reactions and 7 genes.
The model file names no subsystems; reactions are grouped by the subsystem or pathway that their identifiers have in BiGG, VMH, KEGG or MetaCyc, so a group may be only a fragment of its pathway.

- H2O + NAD + D-Erythrose4-phosphate -> NADH + 2 H+ + 4-Phosphoerythronate in the cytosol_0. D-erythrose 4-phosphate:NAD+ oxidoreductase (EC 1.2.1.72), encoded by HGD76_22720.
- NAD + 4-(Phosphonooxy)-threonine <-> NADH + H+ + 2-Amino-3-oxo-4-phosphonooxybutyrate in the cytosol_0. NAD-dependent threonine 4-phosphate dehydrogenase (EC 1.1.1.262), encoded by HGD76_04945 or HGD76_04945.
- H+ + 2-Amino-3-oxo-4-phosphonooxybutyrate -> CO2 + 3-Amino-2-oxopropyl phosphate in the cytosol_0. rxn05116, encoded by HGD76_04945.
- 1-deoxy-D-xylulose5-phosphate + 3-Amino-2-oxopropyl phosphate -> 2 H2O + Phosphate + H+ + Pyridoxine phosphate in the cytosol_0. pyridoxine 5'-phosphate synthase (EC 2.6.99.2), encoded by HGD76_06395.
- ATP + Pyridoxol <-> ADP + H+ + Pyridoxine phosphate in the cytosol_0. ATP pyridoxine 5 phosphotransferase (EC 2.7.1.-, 2.7.1.35), encoded by HGD76_03435.
- O2 + Pyridoxine phosphate -> Pyridoxal phosphate + H2O2 in the cytosol_0. Pyridoxine 5-phosphate:oxygen oxidoreductase (deaminating) (EC 1.4.3.5), encoded by HGD76_08895 or HGD76_16875.
- ATP + Pyridoxal <-> ADP + Pyridoxal phosphate + H+ in the cytosol_0. ATP:pyridoxal 5'-phosphotransferase (EC 2.7.1.35), encoded by HGD76_03435.
- H2O + 4-(Phosphonooxy)-threonine -> Phosphate + 4-Hydroxy-L-threonine in the cytosol_0. O-Phospho-4-hydroxy-L-threonine phospho-lyase (adding water) (EC 4.2.3.1), encoded by HGD76_14085.
- ATP + PM <-> ADP + H+ + Pyridoxamine phosphate in the cytosol_0. ATP:pyridoxal 5'-phosphotransferase (EC 2.7.1.35), encoded by HGD76_03435.
- H2O + O2 + Pyridoxamine phosphate -> NH3 + Pyridoxal phosphate + H2O2 in the cytosol_0. Pyridoxamine-5'-phosphate:oxygen oxidoreductase (deaminating) (EC 1.4.3.5), encoded by HGD76_16875 or HGD76_08895.
- L-Glutamine + D-Ribulose5-phosphate + Glyceraldehyde3-phosphate -> Pyridoxal phosphate + H+ + 3 H2O + L-Glutamate + Phosphate in the cytosol_0. Pyridoxal 5 phosphate synthase, encoded by unknown gene.

Genes: HGD76_06395, HGD76_22720, HGD76_16875, HGD76_08895, HGD76_04945, HGD76_03435, HGD76_14085

Subsystem: Vitamin B6 metabolism